One subsystem of PnecC-FNE-F8 (celawson87/reverseEcology), a genome-scale metabolic model of an organism or community that the file does not name: 14 reactions and 12 genes.
The model file names no subsystems; reactions are grouped by the subsystem or pathway that their identifiers have in BiGG, VMH, KEGG or MetaCyc, so a group may be only a fragment of its pathway.

1. 5-Aminolevulinate hydro-lyase(adding 5-aminolevulinate and, EC 4.2.1.24
   2 5-Aminolevulinate -> 2 H2O + H+ + Porphobilinogen  (cytosol)
   Genes: PnecC-FNE-F8_CDS_3168

2. Porphobilinogen ammonia-lyase (polymerizing), EC 2.5.1.61, 4.3.1.8
   H2O + 4 Porphobilinogen -> 4 NH3 + Hydroxymethylbilane  (cytosol)
   Genes: PnecC-FNE-F8_CDS_3662

3. Hydroxymethylbilane hydro-lyase(cyclizing), EC 4.2.1.75
   Hydroxymethylbilane <-> H2O + UroporphyrinogenIII  (cytosol)
   Genes: PnecC-FNE-F8_CDS_3663

4. S-Adenosyl-L-methionine:uroporphyrin-III C-methyltransferase, EC 2.1.1.107
   2 S-Adenosyl-L-methionine + UroporphyrinogenIII <-> 2 S-Adenosyl-homocysteine + 2 H+ + Precorrin 2  (cytosol)
   Genes: PnecC-FNE-F8_CDS_3938

5. S-Adenosyl-L-methionine:uroporphyrin-III C-methyltransferase, EC 1.3.1.76
   NAD + Precorrin 2 <-> NADH + H+ + Sirohydrochlorin  (cytosol)
   Genes: PnecC-FNE-F8_CDS_3938

6. Uroporphyrinogen-III carboxy-lyase, EC 4.1.1.37
   4 H+ + UroporphyrinogenIII <-> 4 CO2 + CoproporphyrinogenIII  (cytosol)
   Genes: PnecC-FNE-F8_CDS_4351

7. coproporphyrinogen-III:S-adenosyl-L-methionine, EC 1.3.98.3, 1.3.99.22
   2 S-Adenosyl-L-methionine + CoproporphyrinogenIII <-> 2 CO2 + 2 L-Methionine + ProtoporphyrinogenIX + 2 5'-Deoxyadenosine  (cytosol)
   Genes: PnecC-FNE-F8_CDS_3735

8. Coproporphyrinogen:oxygen oxidoreductase(decarboxylating), EC 1.3.3.3
   O2 + 2 H+ + CoproporphyrinogenIII <-> 2 H2O + 2 CO2 + ProtoporphyrinogenIX  (cytosol)
   Genes: PnecC-FNE-F8_CDS_3609

9. Uroporphyrinogen I carboxy-lyase, EC 4.1.1.37
   4 H+ + UroporphyrinogenI <-> 4 CO2 + CoproporphyrinogenI  (cytosol)
   Genes: PnecC-FNE-F8_CDS_4351

10. (S)-4-Amino-5-oxopentanoate 4,5-aminomutase, EC 5.4.3.8
   5-Aminolevulinate <-> L-Glutamate1-semialdehyde  (cytosol)
   Genes: PnecC-FNE-F8_CDS_2821

11. L-glutamate-semialdehyde: NADP+, EC 1.2.1.70
   NADPH + H+ + L-Glutamyl-tRNA-Glu <-> NADP + L-Glutamate1-semialdehyde + tRNA-Glu  (cytosol)
   Genes: PnecC-FNE-F8_CDS_3079

12. L-Glutamate:tRNA(Glu) ligase (AMP-forming), EC 6.1.1.17, 6.1.1.24
   ATP + L-Glutamate + H+ + tRNA-Glu -> PPi + AMP + L-Glutamyl-tRNA-Glu  (cytosol)
   Genes: PnecC-FNE-F8_CDS_3005

13. Protoporphyrin ferro-lyase, EC 4.99.1.1
   Protoporphyrin + Fe2+ <-> Heme + 2 H+  (cytosol)
   Genes: PnecC-FNE-F8_CDS_4608

14. Heme O synthase, EC 2.5.1.-
   H2O + Heme + Farnesyldiphosphate <-> PPi + hemeO  (cytosol)
   Genes: PnecC-FNE-F8_CDS_4125

Genes: PnecC-FNE-F8_CDS_3168, PnecC-FNE-F8_CDS_4351, PnecC-FNE-F8_CDS_3938, PnecC-FNE-F8_CDS_3735, PnecC-FNE-F8_CDS_2821, PnecC-FNE-F8_CDS_4125, PnecC-FNE-F8_CDS_3662, PnecC-FNE-F8_CDS_3079, PnecC-FNE-F8_CDS_3005, PnecC-FNE-F8_CDS_4608, PnecC-FNE-F8_CDS_3663, PnecC-FNE-F8_CDS_3609

Subsystem: Porphyrin and chlorophyll metabolism